Pathway: Peptidoglycan biosynthesis - Blochmannia endosymbiont of Camponotus (Colobopsis) obliquus 757
KEGG pathway ben00550
Organism: Blochmannia endosymbiont of Camponotus (Colobopsis) obliquus 757 (Prokaryotes > Bacteria > Enterobacteria > Blochmanniella)
Derived from the reference map by orthology, which does not show that the pathway is active here.
Class: Metabolism > Glycan biosynthesis and metabolism

Peptidoglycan is a macromolecule made of long aminosugar strands cross-linked by short peptides. It forms the cell wall in bacteria surrounding the cytoplasmic membrane. The glycan strands are typically comprised of repeating N-acetylglucosamine (GlcNAc) and N-acetylmuramic acid (MurNAc) disaccharides. Each MurNAc is linked to a peptide of three to five amino acid residues. Disaccharide subunits are first assembled on the cytoplasmic side of the bacterial membrane on a polyisoprenoid anchor (lipid I and II). Polymerization of disaccharide subunits by transglycosylases and cross-linking of glycan strands by transpeptidases occur on the other side of the membrane. Bacterial cell wall biosynthesis inhibitors form a major class of antibiotics.

## Reactions
- UDP-N-acetyl-alpha-D-glucosamine => UDP-N-acetyl-3-(1-carboxyvinyl)-D-glucosamine. Phosphoenolpyruvate + UDP-N-acetyl-alpha-D-glucosamine <=> UDP-N-acetyl-3-(1-carboxyvinyl)-D-glucosamine + Orthophosphate (R00660, EC 2.5.1.7). Catalysed by UDP-N-acetylglucosamine 1-carboxyvinyltransferase: murA (BOBLI757_045).
- UDP-N-acetyl-3-(1-carboxyvinyl)-D-glucosamine => UDP-N-acetylmuramate. UDP-N-acetylmuramate + NAD+ <=> UDP-N-acetyl-3-(1-carboxyvinyl)-D-glucosamine + NADH + H+ (R03191, EC 1.3.1.98). Catalysed by UDP-N-acetylmuramate dehydrogenase: murB (BOBLI757_184).
- UDP-N-acetylmuramate => UDP-N-acetylmuramoyl-L-alanine. ATP + UDP-N-acetylmuramate + L-Alanine <=> ADP + Orthophosphate + UDP-N-acetylmuramoyl-L-alanine (R03193, EC 6.3.2.8). Catalysed by UDP-N-acetylmuramate--alanine ligase: murC (BOBLI757_143).
- UDP-N-acetylmuramoyl-L-alanine => UDP-N-acetylmuramoyl-L-alanyl-D-glutamate. ATP + UDP-N-acetylmuramoyl-L-alanine + D-Glutamate <=> ADP + Orthophosphate + UDP-N-acetylmuramoyl-L-alanyl-D-glutamate (R02783, EC 6.3.2.9). Catalysed by UDP-N-acetylmuramoylalanine--D-glutamate ligase: murD (BOBLI757_140).
- UDP-N-acetylmuramoyl-L-alanyl-gamma-D-glutamyl-L-lysine + D-Alanyl-D-alanine => UDPMurNAc(oyl-L-Ala-D-gamma-Glu-L-Lys-D-Ala-D-Ala). ATP + UDP-N-acetylmuramoyl-L-alanyl-gamma-D-glutamyl-L-lysine + D-Alanyl-D-alanine <=> ADP + Orthophosphate + UDPMurNAc(oyl-L-Ala-D-gamma-Glu-L-Lys-D-Ala-D-Ala) (R04573, EC 6.3.2.10). Catalysed by UDP-N-acetylmuramoyl-tripeptide--D-alanyl-D-alanine ligase: murF (BOBLI757_138).
- UDPMurNAc(oyl-L-Ala-D-gamma-Glu-L-Lys-D-Ala-D-Ala) + di-trans,poly-cis-Undecaprenyl phosphate => MurAc(oyl-L-Ala-D-gamma-Glu-L-Lys-D-Ala-D-Ala)-diphospho-undecaprenol. UDPMurNAc(oyl-L-Ala-D-gamma-Glu-L-Lys-D-Ala-D-Ala) + di-trans,poly-cis-Undecaprenyl phosphate <=> UMP + MurAc(oyl-L-Ala-D-gamma-Glu-L-Lys-D-Ala-D-Ala)-diphospho-undecaprenol (R05629, EC 2.7.8.13). Catalysed by phospho-N-acetylmuramoyl-pentapeptide-transferase: mraY (BOBLI757_139).
- MurAc(oyl-L-Ala-D-gamma-Glu-L-Lys-D-Ala-D-Ala)-diphospho-undecaprenol => Undecaprenyl-diphospho-N-acetylmuramoyl-(N-acetylglucosamine)-L-alanyl-gamma-D-glutamyl-L-lysyl-D-alanyl-D-alanine. MurAc(oyl-L-Ala-D-gamma-Glu-L-Lys-D-Ala-D-Ala)-diphospho-undecaprenol + UDP-N-acetyl-alpha-D-glucosamine <=> Undecaprenyl-diphospho-N-acetylmuramoyl-(N-acetylglucosamine)-L-alanyl-gamma-D-glutamyl-L-lysyl-D-alanyl-D-alanine + UDP (R05662, EC 2.4.1.227). Catalysed by UDP-N-acetylglucosamine--N-acetylmuramyl-(pentapeptide) pyrophosphoryl-undecaprenol N-acetylglucosamine transferase: murG (BOBLI757_142).
- UDP-N-acetylmuramoyl-L-alanyl-D-glutamate => UDP-N-acetylmuramoyl-L-alanyl-gamma-D-glutamyl-meso-2,6-diaminopimelate. ATP + UDP-N-acetylmuramoyl-L-alanyl-D-glutamate + meso-2,6-Diaminoheptanedioate <=> ADP + Orthophosphate + UDP-N-acetylmuramoyl-L-alanyl-gamma-D-glutamyl-meso-2,6-diaminopimelate (R02788, EC 6.3.2.13). Catalysed by UDP-N-acetylmuramoyl-L-alanyl-D-glutamate--2,6-diaminopimelate ligase: murE (BOBLI757_137).
- UDP-N-acetylmuramoyl-L-alanyl-gamma-D-glutamyl-meso-2,6-diaminopimelate + D-Alanyl-D-alanine => UDP-N-acetylmuramoyl-L-alanyl-D-glutamyl-6-carboxy-L-lysyl-D-alanyl-D-alanine. ATP + UDP-N-acetylmuramoyl-L-alanyl-gamma-D-glutamyl-meso-2,6-diaminopimelate + D-Alanyl-D-alanine <=> ADP + Orthophosphate + UDP-N-acetylmuramoyl-L-alanyl-D-glutamyl-6-carboxy-L-lysyl-D-alanyl-D-alanine (R04617, EC 6.3.2.10). Catalysed by UDP-N-acetylmuramoyl-tripeptide--D-alanyl-D-alanine ligase: murF.
- UDP-N-acetylmuramoyl-L-alanyl-D-glutamyl-6-carboxy-L-lysyl-D-alanyl-D-alanine + di-trans,poly-cis-Undecaprenyl phosphate => Undecaprenyl-diphospho-N-acetylmuramoyl-L-alanyl-D-glutamyl-meso-2,6-diaminopimeloyl-D-alanyl-D-alanine. UDP-N-acetylmuramoyl-L-alanyl-D-glutamyl-6-carboxy-L-lysyl-D-alanyl-D-alanine + di-trans,poly-cis-Undecaprenyl phosphate <=> UMP + Undecaprenyl-diphospho-N-acetylmuramoyl-L-alanyl-D-glutamyl-meso-2,6-diaminopimeloyl-D-alanyl-D-alanine (R05630, EC 2.7.8.13). Catalysed by phospho-N-acetylmuramoyl-pentapeptide-transferase: mraY.
- Undecaprenyl-diphospho-N-acetylmuramoyl-L-alanyl-D-glutamyl-meso-2,6-diaminopimeloyl-D-alanyl-D-alanine => Undecaprenyl-diphospho-N-acetylmuramoyl-(N-acetylglucosamine)-L-alanyl-D-glutamyl-meso-2,6-diaminopimeloyl-D-alanyl-D-alanine. Undecaprenyl-diphospho-N-acetylmuramoyl-L-alanyl-D-glutamyl-meso-2,6-diaminopimeloyl-D-alanyl-D-alanine + UDP-N-acetyl-alpha-D-glucosamine <=> Undecaprenyl-diphospho-N-acetylmuramoyl-(N-acetylglucosamine)-L-alanyl-D-glutamyl-meso-2,6-diaminopimeloyl-D-alanyl-D-alanine + UDP (R05032, EC 2.4.1.227). Catalysed by UDP-N-acetylglucosamine--N-acetylmuramyl-(pentapeptide) pyrophosphoryl-undecaprenol N-acetylglucosamine transferase: murG.
- UDP-N-acetyl-3-(1-carboxyvinyl)-D-glucosamine => UDP-N-acetylmuramate. UDP-N-acetylmuramate + NADP+ <=> UDP-N-acetyl-3-(1-carboxyvinyl)-D-glucosamine + NADPH + H+ (R03192, EC 1.3.1.98). Catalysed by UDP-N-acetylmuramate dehydrogenase: murB.
- D-Alanine <=> D-Alanyl-D-alanine. ATP + 2 D-Alanine <=> ADP + Orthophosphate + D-Alanyl-D-alanine (R01150, EC 6.3.2.4). Catalysed by D-alanine-D-alanine ligase: ddlA (BOBLI757_479).
- trans,trans-Farnesyl diphosphate => di-trans,poly-cis-Undecaprenyl diphosphate. trans,trans-Farnesyl diphosphate + 8 Isopentenyl diphosphate <=> di-trans,poly-cis-Undecaprenyl diphosphate + 8 Diphosphate (R06447, EC 2.5.1.31). Catalysed by undecaprenyl diphosphate synthase: ispU (BOBLI757_278).
- di-trans,poly-cis-Undecaprenyl diphosphate => di-trans,poly-cis-Undecaprenyl phosphate. di-trans,poly-cis-Undecaprenyl diphosphate + H2O <=> di-trans,poly-cis-Undecaprenyl phosphate + Orthophosphate (R05627, EC 3.6.1.27). Catalysed by undecaprenyl-diphosphatase: uppP (BOBLI757_062).

## Other genes on the map
- ftsI (BOBLI757_136): peptidoglycan synthase ftsI [K03587; EC 3.4.16.4]
- ftsW (BOBLI757_141): Lipid II flippase FtsW [K03588; EC 2.4.99.28]
- mrcB (BOBLI757_154): penicillin-binding protein 1B [K05365; EC 2.4.99.28, 3.4.16.4]
- mrdB (BOBLI757_312): rod shape-determining protein RodA [K05837; EC 2.4.99.28]
- mrdA (BOBLI757_313): penicillin-binding protein 2 [K05515; EC 3.4.16.4]

## Compounds on the reference map, across all species
UDP-N-acetyl-alpha-D-glucosamine; D-Alanine; trans,trans-Farnesyl diphosphate; UDP-N-acetylmuramoyl-L-alanyl-D-glutamate; D-Alanyl-D-alanine; UDP-N-acetylmuramate; UDP-N-acetylmuramoyl-L-alanine; di-trans,poly-cis-Undecaprenyl diphosphate; UDP-N-acetyl-3-(1-carboxyvinyl)-D-glucosamine; UDPMurNAc(oyl-L-Ala-D-gamma-Glu-L-Lys-D-Ala-D-Ala); MurAc(oyl-L-Ala-D-gamma-Glu-L-Lys-D-Ala-D-Ala)-diphospho-undecaprenol; UDP-N-acetylmuramoyl-L-alanyl-gamma-D-glutamyl-meso-2,6-diaminopimelate; UDP-N-acetylmuramoyl-L-alanyl-D-glutamyl-6-carboxy-L-lysyl-D-alanyl-D-alanine; UDP-N-acetylmuramoyl-L-alanyl-gamma-D-glutamyl-L-lysine; Undecaprenyl-diphospho-N-acetylmuramoyl-(N-acetylglucosamine)-L-alanyl-gamma-D-glutamyl-L-lysyl-D-alanyl-D-alanine; Undecaprenyl-diphospho-N-acetylmuramoyl-(N-acetylglucosamine)-L-alanyl-D-isoglutaminyl-L-lysyl-D-alanyl-D-alanine; Undecaprenyl-diphospho-N-acetylmuramoyl-(N-acetylglucosamine)-L-alanyl-D-isoglutaminyl-L-lysyl-(glycyl)5-D-alanyl-D-alanine; Crosslinked peptidoglycan; Undecaprenyl-diphospho-N-acetylmuramoyl-L-alanyl-D-glutamyl-meso-2,6-diaminopimeloyl-D-alanyl-D-alanine; Undecaprenyl-diphospho-N-acetylmuramoyl-(N-acetylglucosamine)-L-alanyl-D-glutamyl-meso-2,6-diaminopimeloyl-D-alanyl-D-alanine; Undecaprenyl-diphospho-N-acetylmuramoyl-(N-acetylglucosamine)-L-alanyl-D-isoglutaminyl-L-lysyl-(glycyl)-D-alanyl-D-alanine; Undecaprenyl-diphospho-N-acetylmuramoyl-(N-acetylglucosamine)-L-alanyl-D-isoglutaminyl-L-lysyl-(glycyl)3-D-alanyl-D-alanine; Undecaprenyl-diphospho-N-acetylmuramoyl-(N-acetylglucosamine)-L-alanyl-gamma-D-glutamyl-L-lysyl-(L-alanyl-L-alanyl)-D-alanyl-D-alanine; Undecaprenyl-diphospho-N-acetylmuramoyl-(N-acetylglucosamine)-L-alanyl-gamma-D-glutamyl-L-lysyl-(L-alanyl)-D-alanyl-D-alanine; di-trans,poly-cis-Undecaprenyl phosphate; di-trans,poly-cis-Undecaprenol; UDP-N-acetyl-alpha-D-muramoyl-L-alanyl-L-glutamate

## Related pathways
- D-Amino acid metabolism; Amino sugar and nucleotide sugar metabolism; Terpenoid backbone biosynthesis
